One subsystem of AGORA2 Escherichia coli 2735000, a genome-scale metabolic model of Escherichia coli 2735000, version 2.01: 8 reactions and 7 genes.

1. CMP-N-acetylneuraminate:alpha-N-acetylneuraminyl-2,3-beta-D-galactoside alpha-2,8-N-acetylneuraminyltransferase
   CMP-N-acetyl-beta-neuraminate(2-) + alpha-N-acetylneuraminosyl-(2->3)-beta-D-galactosyl-(1->4)-beta-D-glucosylceramide(1-) ⇌ CMP + GD3 + H+  (cytosol)
   Genes: EC2735000_RS02050

2. CMP-N-acetylneuraminate:alpha-N-acetylneuraminyl-2,3-beta-D-galactoside alpha-2,8-N-acetylneuraminyltransferase
   alpha-N-Acetylneuraminyl-2,3-beta-D-galactosyl-R + CMP-N-acetyl-beta-neuraminate(2-) ⇌ alpha-N-Acetylneuraminyl-2,8-alpha-N-acetylneuraminyl-2,3-beta-D- galactosyl-R + CMP + H+  (cytosol)
   Genes: EC2735000_RS02050

3. Acylneuraminyl hydrolase
   N-acetylneuraminate + GT1b ⇌ GQ1 + H2O  (cytosol)
   Genes: WP_032243354.1

4. Acylneuraminyl hydrolase
   N-acetylneuraminate + D-galactosyl-N-acylsphingosine + H+ ⇌ N-Acetylneuraminyl-Galactosylceramide + H2O  (cytosol)
   Genes: WP_032243354.1

5. beta-L-galactose-1-phosphate phosphohydrolase
   D-galactopyranose 1-phosphate + H2O ⇌ L-Galactose + phosphate  (cytosol)
   Genes: WP_001388000.1

6. Dolichyl-beta-D-mannosyl-phosphate dolichylphosphohydrolase
   Dolichyl phosphate D-mannose, human liver homolog + 10 H2O ⇌ dolichyl phosphate(2-) + 10 H+ + 10 D-Mannose  (cytosol)
   Genes: WP_024170105.1

7. D-Galactosyl-N-acetyl-D-galactosaminyl-(N-acetylneuraminyl)-D- galactosyl-D-glucosylceramide galactohydrolase
   ganglioside GM1 + H2O ⇌ N-Acetyl-D-galactosaminyl-1,4-beta-N-acetylneuraminyl-2,3-alpha-D- galactosyl-1,4-beta-D-glucosylceramide + D-Galactose  (cytosol)
   Genes: EC2735000_RS01685

8. UDP-alpha-D-galactose:D-galactosyl-(1->4)-beta-D-glucosyl-R 3-beta-galactosyltransferase
   D-Galactosyl-1,4-beta-D-glucosyl-R + UDP-D-galactose(2-) ⇌ D-Galactosyl-1,3-beta-D-galactosyl-1,4-beta-D-glucosyl-R + H+ + UDP  (cytosol)
   Genes: EC2735000_RS00900 or WP_001389284.1

Subsystem: N-glycan degradation